A KEGG organism pathway
Organism: Serratia sp. FS14 (Prokaryotes > Bacteria > Enterobacteria > Serratia)
Genes are placed on KEGG's reference pathway by orthology. The organism may not use every step.

## Reaction sequence 1
1) alpha-D-Glucose => alpha-D-Glucose 6-phosphate. ATP + alpha-D-Glucose <=> ADP + alpha-D-Glucose 6-phosphate (R01786, EC 2.7.1.2). Catalysed by glucokinase: glk (L085_11045).
2) alpha-D-Glucose 6-phosphate <=> D-Fructose 6-phosphate (R13199, EC 5.3.1.9). Catalysed by glucose-6-phosphate isomerase: pgi (L085_05995).
3) D-Fructose 6-phosphate => D-Fructose 1,6-bisphosphate. ATP + D-Fructose 6-phosphate <=> ADP + D-Fructose 1,6-bisphosphate (R00756, EC 2.7.1.11). Catalysed by 6-phosphofructokinase 1: L085_03970.
4) D-Fructose 1,6-bisphosphate <=> Glycerone phosphate + D-Glyceraldehyde 3-phosphate (R01068, EC 4.1.2.13). Catalysed by fructose-bisphosphate aldolase, class II: L085_08265; fructose-bisphosphate aldolase, class I: L085_10235.
5) Glycerone phosphate <=> D-Glyceraldehyde 3-phosphate. D-Glyceraldehyde 3-phosphate <=> Glycerone phosphate (R01015, EC 5.3.1.1). Catalysed by triosephosphate isomerase (TIM): tpiA (L085_03960).
6) D-Glyceraldehyde 3-phosphate <=> 3-Phospho-D-glyceroyl phosphate. D-Glyceraldehyde 3-phosphate + Orthophosphate + NAD+ <=> 3-Phospho-D-glyceroyl phosphate + NADH + H+ (R01061, EC 1.2.1.12). Catalysed by glyceraldehyde 3-phosphate dehydrogenase (phosphorylating): L085_12755, gapA (L085_15105).
7) 3-Phospho-D-glyceroyl phosphate <=> 3-Phospho-D-glycerate. ATP + 3-Phospho-D-glycerate <=> ADP + 3-Phospho-D-glyceroyl phosphate (R01512, EC 2.7.2.3). Catalysed by phosphoglycerate kinase: pgk (L085_08260).
8) 3-Phospho-D-glycerate <=> 2-Phospho-D-glycerate. 2-Phospho-D-glycerate <=> 3-Phospho-D-glycerate (R01518, EC 5.4.2.11, 5.4.2.12). Catalysed by 2,3-bisphosphoglycerate-dependent phosphoglycerate mutase: L085_22170; 2,3-bisphosphoglycerate-independent phosphoglycerate mutase: L085_04035; 2,3-bisphosphoglycerate-dependent phosphoglycerate mutase: L085_00910.
9) 2-Phospho-D-glycerate <=> Phosphoenolpyruvate. 2-Phospho-D-glycerate <=> Phosphoenolpyruvate + H2O (R00658, EC 4.2.1.11). Catalysed by enolase 1/2/3: eno (L085_00350), L085_16555.
10) Phosphoenolpyruvate => Pyruvate. ATP + Pyruvate <=> ADP + Phosphoenolpyruvate (R00200, EC 2.7.1.40). Catalysed by pyruvate kinase: L085_14905, L085_17680.

## Reaction sequence 2
1) Oxaloacetate => Phosphoenolpyruvate. ATP + Oxaloacetate <=> ADP + Phosphoenolpyruvate + CO2 (R00341, EC 4.1.1.49). Catalysed by phosphoenolpyruvate carboxykinase (ATP): L085_03120, L085_18205.
2) Phosphoenolpyruvate <=> 2-Phospho-D-glycerate. Reaction R00658 (eno, L085_16555), as in step 9 of reaction sequence 1.
3) 2-Phospho-D-glycerate <=> 3-Phospho-D-glycerate. Reaction R01518 (L085_22170, L085_04035, L085_00910), as in step 8 of reaction sequence 1.
4) 3-Phospho-D-glycerate <=> 3-Phospho-D-glyceroyl phosphate. Reaction R01512 (pgk), as in step 7 of reaction sequence 1.
5) 3-Phospho-D-glyceroyl phosphate <=> D-Glyceraldehyde 3-phosphate. Reaction R01061 (L085_12755, gapA), as in step 6 of reaction sequence 1.
6) D-Glyceraldehyde 3-phosphate <=> Glycerone phosphate. Reaction R01015 (tpiA), as in step 5 of reaction sequence 1.
7) Glycerone phosphate + D-Glyceraldehyde 3-phosphate <=> D-Fructose 1,6-bisphosphate. Reaction R01068 (L085_08265, L085_10235), as in step 4 of reaction sequence 1.
8) D-Fructose 1,6-bisphosphate => D-Fructose 6-phosphate. D-Fructose 1,6-bisphosphate + H2O <=> D-Fructose 6-phosphate + Orthophosphate (R00762, EC 3.1.3.11). Catalysed by fructose-1,6-bisphosphatase II: glpX (L085_03925); fructose-1,6-bisphosphatase I: L085_02055.

## Reaction sequence 3
1) Pyruvate + Thiamin diphosphate => 2-(alpha-Hydroxyethyl)thiamine diphosphate. Pyruvate + Thiamin diphosphate <=> 2-(alpha-Hydroxyethyl)thiamine diphosphate + CO2 (R00014, EC 1.2.4.1). Catalysed by pyruvate dehydrogenase E1 component: aceE (L085_07925), L085_13645.
2) 2-(alpha-Hydroxyethyl)thiamine diphosphate + Enzyme N6-(lipoyl)lysine <=> [Dihydrolipoyllysine-residue acetyltransferase] S-acetyldihydrolipoyllysine + Thiamin diphosphate (R03270, EC 1.2.4.1). Catalysed by pyruvate dehydrogenase E1 component: aceE, L085_13645.
3) [Dihydrolipoyllysine-residue acetyltransferase] S-acetyldihydrolipoyllysine <=> Acetyl-CoA + Enzyme N6-(dihydrolipoyl)lysine. Acetyl-CoA + Enzyme N6-(dihydrolipoyl)lysine <=> CoA + [Dihydrolipoyllysine-residue acetyltransferase] S-acetyldihydrolipoyllysine (R02569, EC 2.3.1.12). Catalysed by pyruvate dehydrogenase E2 component (dihydrolipoyllysine-residue acetyltransferase): aceF (L085_07930).
Alternative to steps 1-3: Pyruvate => Acetyl-CoA. Pyruvate + CoA + NAD+ <=> Acetyl-CoA + CO2 + NADH + H+ (R00209, EC 1.2.1.104). Catalysed by pyruvate dehydrogenase E1 component: aceE, L085_13645; dihydrolipoyl dehydrogenase: L085_03805, L085_07935; pyruvate dehydrogenase E2 component (dihydrolipoyllysine-residue acetyltransferase): aceF. Alternatively: 2 Reduced ferredoxin + Acetyl-CoA + CO2 + 2 H+ <=> 2 Oxidized ferredoxin + Pyruvate + CoA (R01196, EC 1.2.7.1). Catalysed by pyruvate-ferredoxin/flavodoxin oxidoreductase: L085_15735. Alternatively: Pyruvate + CoA + Oxidized flavodoxin <=> Acetyl-CoA + CO2 + Reduced flavodoxin (R10866, EC 1.2.8.1). Catalysed by pyruvate-ferredoxin/flavodoxin oxidoreductase: L085_15735.
4) Enzyme N6-(dihydrolipoyl)lysine <=> Enzyme N6-(lipoyl)lysine. Enzyme N6-(dihydrolipoyl)lysine + NAD+ <=> Enzyme N6-(lipoyl)lysine + NADH + H+ (R07618, EC 1.8.1.4). Catalysed by dihydrolipoyl dehydrogenase: L085_03805, L085_07935.

## Further reactions
alpha-D-Glucose <=> beta-D-Glucose (R01602, EC 5.1.3.3). Catalysed by aldose 1-epimerase: L085_22160.
beta-D-Glucose => beta-D-Glucose 6-phosphate. ATP + beta-D-Glucose <=> ADP + beta-D-Glucose 6-phosphate (R01600, EC 2.7.1.2). Catalysed by glucokinase: glk.
alpha-D-Glucose 6-phosphate <=> beta-D-Glucose 6-phosphate (R02739, EC 5.1.3.15, 5.3.1.9). Catalysed by glucose-6-phosphate 1-epimerase: L085_15100; glucose-6-phosphate isomerase: pgi.
alpha-D-Glucose 6-phosphate <=> beta-D-Fructose 6-phosphate (R02740, EC 5.3.1.9). Catalysed by glucose-6-phosphate isomerase: pgi.
Pyruvate <=> Phosphoenolpyruvate. ATP + Pyruvate + H2O <=> AMP + Phosphoenolpyruvate + Orthophosphate (R00199, EC 2.7.9.2). Catalysed by pyruvate, water dikinase: L085_17750.
Acetate => Acetyl-CoA. ATP + Acetate + CoA <=> AMP + Diphosphate + Acetyl-CoA (R00235, EC 6.2.1.1). Catalysed by acetyl-CoA synthetase: L085_02550.
Acetaldehyde <=> Acetate. Acetaldehyde + NADP+ + H2O <=> Acetate + NADPH + H+ (R00711, EC 1.2.1.-). Catalysed by aldehyde dehydrogenase: L085_16685.
Ethanol <=> Acetaldehyde. Ethanol + NADP+ <=> Acetaldehyde + NADPH + H+ (R00746, EC 1.1.1.2). Catalysed by alcohol dehydrogenase (NADP+): L085_06170.
Ethanol <=> Acetaldehyde. Ethanol + NAD+ <=> Acetaldehyde + NADH + H+ (R00754, EC 1.1.1.1). Catalysed by S-(hydroxymethyl)glutathione dehydrogenase / alcohol dehydrogenase: L085_20795; acetaldehyde dehydrogenase / alcohol dehydrogenase: L085_15225; alcohol dehydrogenase, propanol-preferring: L085_16690.
D-Glucose 1-phosphate => alpha-D-Glucose. D-Glucose 1-phosphate + H2O <=> alpha-D-Glucose + Orthophosphate (R00947, EC 3.1.3.10). Catalysed by glucose-1-phosphatase: L085_12520; glucose-1-phosphatase: L085_04260.
D-Glucose 1-phosphate <=> alpha-D-Glucose 6-phosphate (R00959, EC 5.4.2.2). Catalysed by phosphoglucomutase: L085_22415.
D-Glucose => alpha-D-Glucose 6-phosphate. Protein N(pi)-phospho-L-histidine + D-Glucose <=> Protein histidine + alpha-D-Glucose 6-phosphate (R02738, EC 2.7.1.199). Catalysed by sugar PTS system EIIA component: L085_10880; glucose PTS system EIICB or EIICBA component: L085_19145; maltose/glucose PTS system EIICB component: L085_17350, L085_20190.
Salicin => Salicin 6-phosphate. Protein N(pi)-phospho-L-histidine + Salicin <=> Protein histidine + Salicin 6-phosphate (R04394, EC 2.7.1.-). Catalysed by beta-glucoside (arbutin/salicin/cellobiose) PTS system EIICB component: L085_01535; sugar PTS system EIIA component: L085_10880.
Salicin 6-phosphate => beta-D-Glucose 6-phosphate. Salicin 6-phosphate + H2O <=> Salicyl alcohol + beta-D-Glucose 6-phosphate (R05134, EC 3.2.1.86). Catalysed by 6-phospho-beta-glucosidase: L085_02985; 6-phospho-beta-glucosidase: L085_00160, L085_01540, L085_05050, L085_16230.
Arbutin => Arbutin 6-phosphate. Protein N(pi)-phospho-L-histidine + Arbutin <=> Protein histidine + Arbutin 6-phosphate (R05132, EC 2.7.1.-). Catalysed by beta-glucoside (arbutin/salicin/cellobiose) PTS system EIICB component: L085_01535; sugar PTS system EIIA component: L085_10880.
Arbutin 6-phosphate => beta-D-Glucose 6-phosphate. Arbutin 6-phosphate + H2O <=> Hydroquinone + beta-D-Glucose 6-phosphate (R05133, EC 3.2.1.86). Catalysed by 6-phospho-beta-glucosidase: L085_02985; 6-phospho-beta-glucosidase: L085_00160, L085_01540, L085_05050, L085_16230.
Ethanol => Acetaldehyde. Ethanol + Ubiquinone <=> Acetaldehyde + Ubiquinol (R09479, EC 1.1.5.5). Catalysed by alcohol dehydrogenase (quinone), cytochrome c subunit: L085_17940.

## Compounds on the reference map, across all species
Pyruvate; Acetyl-CoA; D-Glucose; Acetate; Oxaloacetate; Thiamin diphosphate; Phosphoenolpyruvate; Acetaldehyde; D-Fructose 6-phosphate; D-Glucose 1-phosphate; Glycerone phosphate; D-Glyceraldehyde 3-phosphate; (S)-Lactate; 3-Phospho-D-glycerate; beta-D-Glucose; 3-Phospho-D-glyceroyl phosphate; alpha-D-Glucose; D-Fructose 1,6-bisphosphate; Ethanol; 2-Phospho-D-glycerate; alpha-D-Glucose 6-phosphate; 2,3-Bisphospho-D-glycerate; beta-D-Glucose 6-phosphate; Salicin; 2-(alpha-Hydroxyethyl)thiamine diphosphate; Arbutin; Arbutin 6-phosphate; Salicin 6-phosphate; Enzyme N6-(lipoyl)lysine; Enzyme N6-(dihydrolipoyl)lysine; [Dihydrolipoyllysine-residue acetyltransferase] S-acetyldihydrolipoyllysine

Name of this pathway: Glycolysis / Gluconeogenesis - Serratia sp. FS14
KEGG pathway serf00010
Class: Metabolism > Carbohydrate metabolism

Glycolysis is the process of converting glucose into pyruvate and generating small amounts of ATP (energy) and NADH (reducing power). It is a central pathway that produces important precursor metabolites: six-carbon compounds of glucose-6P and fructose-6P and three-carbon compounds of glycerone-P, glyceraldehyde-3P, glycerate-3P, phosphoenolpyruvate, and pyruvate. Acetyl-CoA, another important precursor metabolite, is produced by oxidative decarboxylation of pyruvate. When the enzyme genes of this pathway are examined in completely sequenced genomes, the reaction steps of three-carbon compounds from glycerone-P to pyruvate form a conserved core module, which is found in almost all organisms and which sometimes contains operon structures in bacterial genomes. Gluconeogenesis is a synthesis pathway of glucose from noncarbohydrate precursors. It is essentially a reversal of glycolysis with minor variations of alternative paths.

## Modules complete in this genome
Glycolysis, core module involving three-carbon compounds (M00002)
Gluconeogenesis, oxaloacetate => fructose-6P (M00003)
Glycolysis (Embden-Meyerhof pathway), glucose => pyruvate (M00001)
Pyruvate oxidation, pyruvate => acetyl-CoA (M00307)

## Related pathways
Citrate cycle (TCA cycle); Pentose phosphate pathway; Starch and sucrose metabolism; Pyruvate metabolism; Propanoate metabolism; Carbon fixation by Calvin cycle
